Path2Models BMID000000141335: Glycine, serine and threonine metabolism
Organism: Lactobacillus reuteri (strain JCM 1112)
18 reactions and 32 genes.
The model assigns no subsystems; reactions are grouped by the KEGG pathway of their KEGG reaction, so a group may be only a fragment of its pathway. Arrows are two-way because the pipeline did not curate directions.

1. 2-Phospho-D-glycerate 2,3-phosphomutase, EC 5.4.2.1, 5.4.2.4
   3-phospho-D-glycerate ⇌ 2-phospho-D-glycerate  (intracellular)
   Genes: LAR_0140 or LAR_0230 or LAR_0279 or LAR_0586 or LAR_0979 or LAR_1519 or LAR_1618 or LAR_1721 or MetaCyc_GHNR_142_MONOMER or MetaCyc_GHNR_240_MONOMER or MetaCyc_GHNR_298_MONOMER or MetaCyc_GHNR_633_MONOMER or MetaCyc_GHNR_1039_MONOMER or MetaCyc_GHNR_1600_MONOMER or MetaCyc_GHNR_1699_MONOMER or MetaCyc_GHNR_1802_MONOMER

2. ATP:(R)-glycerate 2-phosphotransferase, EC 2.7.1.165, 2.7.1.31
   H(+) + 2-phospho-D-glycerate + ADP ⇌ D-glycerate + ATP  (intracellular)
   Genes: MetaCyc_GHNR_648_MONOMER

3. ATP:(R)-glycerate 3-phosphotransferase, EC 2.7.1.31
   H(+) + 3-phospho-D-glycerate + ADP ⇌ D-glycerate + ATP  (intracellular)
   Genes: LAR_0601 or MetaCyc_GHNR_648_MONOMER

4. D-Glycerate:NADP+ 2-oxidoreductase, EC 1.1.1.79, 1.1.1.81, 1.1.1.92
   H(+) + 3-hydroxypyruvate + NADPH ⇌ D-glycerate + NADP(+)  (intracellular)

5. L-Aspartate-4-semialdehyde:NADP+ oxidoreductase (phosphorylating), EC 1.2.1.11
   H(+) + 4-phosphonato-L-aspartic acid(2-) + NADPH ⇌ L-aspartate 4-semialdehyde + NADP(+) + phosphate  (intracellular)
   Genes: LAR_0598 or MetaCyc_GHNR_645_MONOMER

6. L-homoserine:NADP+ oxidoreductase, EC 1.1.1.3
   H(+) + L-aspartate 4-semialdehyde + NADPH ⇌ L-homoserine zwitterion + NADP(+)  (intracellular)
   Genes: MetaCyc_GHNR_638_MONOMER

7. ATP:L-aspartate 4-phosphotransferase, EC 2.7.2.4
   ATP + L-aspartate(1-) ⇌ 4-phosphonato-L-aspartic acid(2-) + ADP  (intracellular)
   Genes: LAR_0591 or MetaCyc_GHNR_638_MONOMER

8. dihydrolipoylprotein:NAD+ oxidoreductase, EC 1.8.1.4
   H(+) + NADH(2-) + lipoylprotein ⇌ dihydrolipoylprotein + NAD(+)  (intracellular)
   Genes: LAR_0611

9. S-aminomethyldihydrolipoylprotein:(6S)-tetrahydrofolate aminomethyltransferase (ammonia-forming), EC 2.1.2.10
   NH4(+) + dihydrolipoylprotein + (6R)-5,10-methylenetetrahydrofolate ⇌ (6S)-5,6,7,8-tetrahydrofolate + S(8)-aminomethyldihydrolipoylprotein  (intracellular)
   Genes: LAR_0445

10. 5,10-Methylenetetrahydrofolate:glycine hydroxymethyltransferase, EC 2.1.2.1
   (6R)-5,10-methylenetetrahydrofolate + H2O + glycine ⇌ L-serine + (6S)-5,6,7,8-tetrahydrofolate  (intracellular)
   Genes: LAR_0445 or MetaCyc_GHNR_467_MONOMER

11. L-serine ammonia-lyase, EC 4.2.1.13, 4.3.1.15, 4.3.1.17, 4.3.1.19
   NH4(+) + pyruvate ⇌ L-serine  (intracellular)
   Genes: LAR_1020 or LAR_1021 or MetaCyc_GHNR_1080_MONOMER or MetaCyc_GHNR_1081_MONOMER

12. L-Serine:glyoxylate aminotransferase, EC 2.6.1.45
   L-serine + glyoxylate ⇌ glycine + 3-hydroxypyruvate  (intracellular)
   Genes: LAR_0445

13. L-serine hydro-lyase (adding homocysteine; L-cystathionine-forming), EC 4.2.1.22
   H2O + L-cystathionine dizwitterion ⇌ homocysteine zwitterion + L-serine  (intracellular)
   Genes: MetaCyc_GHNR_1540_MONOMER or MetaCyc_GHNR_1758_MONOMER

14. Trimethylaminoacetate:L-homosysteine S-methyltransferase, EC 2.1.1.5
   homocysteine zwitterion + betaine ⇌ N,N-dimethylglycine zwitterion + L-methionine zwitterion  (intracellular)
   Genes: LAR_0993

15. L-threonine:NAD+ oxidoreductase, EC 1.1.1.103
   2 H(+) + NADH(2-) + L-2-amino-3-oxobutanoate ⇌ L-threonine zwitterion + NAD(+)  (intracellular)

16. L-threonine ammonia-lyase (2-oxobutanoate-forming), EC 4.3.1.19
   NH4(+) + 2-oxobutanoate ⇌ L-threonine zwitterion  (intracellular)
   Genes: MetaCyc_GHNR_1080_MONOMER or MetaCyc_GHNR_1081_MONOMER

17. L-cystathionine cysteine-lyase (deaminating; 2-oxobutanoate-forming), EC 4.4.1.1
   H2O + L-cystathionine dizwitterion ⇌ NH4(+) + 2-oxobutanoate + L-cysteine zwitterion  (intracellular)
   Genes: MetaCyc_GHNR_1758_MONOMER

18. aminoacetone:oxygen oxidoreductase(deaminating), EC 1.4.3.21, 1.4.3.4
   NH4(+) + hydrogen peroxide + methylglyoxal ⇌ ammonioacetone + H2O + dioxygen  (intracellular)